Lysine degradation in Shewanella sp. S8
Subsystem of Shewanella_sp_S8_bc8_testmultiplegenomes (TheMEMOLab/SalmonMicrobialGenomeAtlas_SMGA), a genome-scale metabolic model of Shewanella sp. S8. It holds 4 reactions and 3 genes.
The model file names no subsystems; reactions are grouped by the subsystem or pathway that their identifiers have in BiGG, VMH, KEGG or MetaCyc, so a group may be only a fragment of its pathway.

- O2 + NADPH + L-Lysine -> H2O + NADP+ + N6-Hydroxy-L-lysine in the cytosol. L lysine NADPH oxygen oxidoreductase 6 hydroxylating (EC 1.14.13.59), encoded by Shewanella_sp._S8_bc8__testmultiplegenomes.RAST.CDS.2570.
- Acetyl-CoA + N6-Hydroxy-L-lysine -> CoA + N6-Acetyl-N6-hydroxylysine in the cytosol. Acetyl CoA N6 hydroxy L lysine 6 acetyltransferase (EC 2.3.1.102), encoded by Shewanella_sp._S8_bc8__testmultiplegenomes.RAST.CDS.2569.
- H+ + NADH + Crotonoyl-CoA -> NAD+ + Butanoyl-CoA in the cytosol. Butanoyl CoA acceptor 2 3 oxidoreductase (EC 1.3.1.44, 1.3.8.1), encoded by Shewanella_sp._S8_bc8__testmultiplegenomes.RAST.CDS.3720.
- 6-Amino-2-oxohexanoate -> H2O + H+ + Delta1-Piperideine-2-carboxylate in the cytosol. R04175, encoded by unknown gene.